fatty acid salvage in Phycisphaera mikurensis
Subsystem of Phycisphaera-mikurensis (paromita98/RECONSTRUCTION-OF-GENOME-SCALE-METABOLIC-MODEL), a genome-scale metabolic model of Phycisphaera mikurensis. It holds 33 reactions.

reaction | equation | compartment | EC | gene rule | PMID
rxn00873_c0: Butanoate:CoA ligase (AMP-forming) | ATP + CoA + Butyrate -> H+ + AMP + PPi + Butyryl-CoA | cytosol | 6.2.1.3 | - | -
rxn00947_c0: Palmitate:CoA ligase (AMP-forming) | ATP + CoA + Palmitate -> H+ + AMP + PPi + Palmitoyl-CoA | cytosol | 6.2.1.3 | - | -
rxn05247_c0: FACOAL140(ISO) | ATP + CoA + fa1 -> AMP + PPi + fa1coa | cytosol | 6.2.1.3 | - | -
rxn05248_c0: FACOAL150(anteiso) | ATP + CoA + fa4 -> AMP + PPi + fa4coa | cytosol | 6.2.1.3 | - | -
rxn05249_c0: FACOAL150(ISO) | ATP + CoA + fa3 -> AMP + PPi + fa3coa | cytosol | 6.2.1.3 | - | -
rxn05250_c0: FACOAL160(ISO) | ATP + CoA + fa6 -> AMP + PPi + fa6coa | cytosol | 6.2.1.3 | - | -
rxn05251_c0: FACOAL170(anteiso) | ATP + CoA + fa12 -> AMP + PPi + fa12coa | cytosol | 6.2.1.3 | - | -
rxn05252_c0: FACOAL170(ISO) | ATP + CoA + fa11 -> AMP + PPi + fa11coa | cytosol | 6.2.1.3 | - | -
rxn05736_c0: acyl-coenzyme A ligase | ATP + CoA + Myristic acid -> H+ + AMP + PPi + Myristoyl-CoA | cytosol | 6.2.1.3 | - | -
rxn08448_c0: fatty-acid-CoA ligase (decanoate transport via vectoral Co-A coupling) | ATP [cytosol] + CoA [cytosol] + H+ [extracellular space] + Decanoate [extracellular space] -> 2 H+ [cytosol] + AMP [cytosol] + PPi [cytosol] + Decanoyl-CoA [cytosol] | several | 6.2.1.3 | - | -
rxn08449_c0: fatty-acid-CoA ligase (dodecanoate transport via vectoral Co-A coupling) | ATP [cytosol] + CoA [cytosol] + H+ [extracellular space] + ddca [extracellular space] -> 2 H+ [cytosol] + AMP [cytosol] + PPi [cytosol] + Lauroyl-CoA [cytosol] | several | 6.2.1.3 | - | -
rxn08450_c0: fatty-acid-CoA ligase (tetradecanoate transport via vectoral Co-A coupling) | ATP [cytosol] + CoA [cytosol] + H+ [extracellular space] + Myristic acid [extracellular space] -> 2 H+ [cytosol] + AMP [cytosol] + PPi [cytosol] + Myristoyl-CoA [cytosol] | several | 6.2.1.3 | - | -
rxn08451_c0: fatty-acid-CoA ligase (tetradecenoate transport via vectoral Co-A coupling) | ATP [cytosol] + CoA [cytosol] + H+ [extracellular space] + tetradecenoate [extracellular space] -> H+ [cytosol] + AMP [cytosol] + PPi [cytosol] + Tetradecenoyl-CoA [cytosol] | several | 6.2.1.3 | - | -
rxn08452_c0: fatty-acid-CoA ligase (hexadecanoate transport via vectoral Co-A coupling) | ATP [cytosol] + CoA [cytosol] + H+ [extracellular space] + Palmitate [extracellular space] -> 2 H+ [cytosol] + AMP [cytosol] + PPi [cytosol] + Palmitoyl-CoA [cytosol] | several | 6.2.1.3 | - | -
rxn08453_c0: fatty-acid-CoA ligase (hexadecenoate transport via vectoral Co-A coupling) | ATP [cytosol] + CoA [cytosol] + H+ [extracellular space] + hexadecenoate [extracellular space] -> H+ [cytosol] + AMP [cytosol] + PPi [cytosol] + Hexadecenoyl-CoA [cytosol] | several | 6.2.1.3 | - | -
rxn08454_c0: fatty-acid-CoA ligase (octadecanoate transport via vectoral Co-A coupling) | ATP [cytosol] + CoA [cytosol] + H+ [extracellular space] + ocdca [extracellular space] -> 2 H+ [cytosol] + AMP [cytosol] + PPi [cytosol] + strcoa [cytosol] | several | 6.2.1.3 | - | -
rxn08455_c0: fatty-acid-CoA ligase (octadecenoate transport via vectoral Co-A coupling) | ATP [cytosol] + CoA [cytosol] + H+ [extracellular space] + octadecenoate [extracellular space] -> H+ [cytosol] + AMP [cytosol] + PPi [cytosol] + Octadecenoyl-CoA [cytosol] | several | 6.2.1.3 | - | -
rxn08456_c0: fatty-acid-CoA ligase (hexanoate transport via vectoral Co-A coupling) | ATP [cytosol] + CoA [cytosol] + H+ [extracellular space] + Hexanoate [extracellular space] -> 2 H+ [cytosol] + AMP [cytosol] + PPi [cytosol] + Hexanoyl-CoA [cytosol] | several | 6.2.1.3 | - | -
rxn08457_c0: fatty-acid-CoA ligase (octanoate transport via vectoral Co-A coupling) | ATP [cytosol] + CoA [cytosol] + H+ [extracellular space] + octanoate [extracellular space] -> 2 H+ [cytosol] + AMP [cytosol] + PPi [cytosol] + Octanoyl-CoA [cytosol] | several | 6.2.1.3 | - | -
rxn09444_c0: octanoyl-CoA ligase | ATP + CoA + octanoate -> H+ + AMP + PPi + Octanoyl-CoA | cytosol | 6.2.1.3 | - | -
rxn09447_c0: fatty-acid--CoA ligase (octadecynoate) | ATP + CoA + octadecynoate -> AMP + PPi + Octadecynoyl-CoA | cytosol | 6.2.1.3 | - | -
rxn09449_c0: acyl-coenzyme A ligase | ATP + CoA + ocdca -> H+ + AMP + PPi + strcoa | cytosol | 6.2.1.3 | - | -
rxn09452_c0: acyl-coenzyme A ligase | ATP + CoA + ddca -> H+ + AMP + PPi + Lauroyl-CoA | cytosol | 6.2.1.3 | - | -
rxn09453_c0: fatty-acid--CoA ligase (decanoate), peroxisomal | ATP + CoA + Decanoate -> H+ + AMP + PPi + Decanoyl-CoA | cytosol | 6.2.1.3 | - | -
rxn10019_c0: fatty-acid--CoA ligase (Iso-C16:1) | ATP + CoA + Fatty acid (Iso-C16:1) <-> H+ + AMP + PPi + Iso-C16:1 CoA | cytosol | 6.2.1.3 | - | -
rxn10020_c0: fatty-acid--CoA ligase (anteiso-C17:1) | ATP + CoA + Fatty acid (Anteiso-C17:1) <-> H+ + AMP + PPi + Anteiso-C17:1 CoA | cytosol | 6.2.1.3 | - | -
rxn10021_c0: fatty-acid--CoA ligase (Iso-C17:1) | ATP + CoA + Fatty acid (Iso-C17:1) <-> H+ + AMP + PPi + Iso-C17:1 CoA | cytosol | 6.2.1.3 | - | -
rxn10404_c0: fatty-acid--CoA ligase (Iso-C14:0) | ATP + CoA + fa1 -> AMP + PPi + Iso-C14:0 CoA | cytosol | 6.2.1.3 | - | -
rxn10405_c0: fatty-acid--CoA ligase (anteiso-C15:0) | ATP + CoA + fa4 -> AMP + PPi + Anteiso-C15:0 CoA | cytosol | 6.2.1.3 | - | -
rxn10406_c0: fatty-acid--CoA ligase (Iso-C15:0) | ATP + CoA + fa3 -> AMP + PPi + Iso-C15:0 CoA | cytosol | 6.2.1.3 | - | -
rxn10407_c0: fatty-acid--CoA ligase (Iso-C16:0) | ATP + CoA + fa6 -> AMP + PPi + Iso-C16:0 CoA | cytosol | 6.2.1.3 | - | -
rxn10409_c0: fatty-acid--CoA ligase (Iso-C17:0) | ATP + CoA + fa11 -> AMP + PPi + Iso-C17:0 CoA | cytosol | 6.2.1.3 | - | -
rxn12282_c0: acyl coa transferase (c18:1(c9)) | ATP + CoA + Oleate -> H+ + AMP + PPi + cis-octadec-9-enoyl-coa | cytosol | 6.2.1.3 | - | -